filtered-Reactions.tbl (DriesClose/Validation-PaRMMoSaHN): NADH to cytochrome bo oxidase electron transfer I
Organism: an organism or community that the file does not name
13 reactions and 4 genes.

1. quinone reductase, EC 7.1.1.2, 1.6.5.3
   H+ + NADH + Menaquinone 7 -> NAD + mql7  (cytosol)
   Genes: EABAIN_00225 or EABAIN_01915

2. NADH:ubiquinone oxidoreductase, EC 7.1.1.2, 1.6.5.3
   H+ + NADH + Q -> NAD + QH2  (cytosol)
   Genes: EABAIN_01915 or EABAIN_04430 or EABAIN_04435

3. NADH dehydrogenase (ubiquinone-8 & 3 protons) (periplasm), EC 7.1.1.2, 1.6.5.3
   5 H+ [cytosol] + NADH [cytosol] + Ubiquinone-8 [cytosol] <-> NAD [cytosol] + 4 H+ [extracellular space] + Ubiquinol-8 [cytosol]
   Genes: EABAIN_01915

4. dihydronicotinamide adenine dinucleotide-coenzyme Q reductase, EC 7.1.1.2, 1.6.5.3
   H+ + NADH + Ubiquinone-8 -> NAD + Ubiquinol-8  (cytosol)
   Genes: EABAIN_01915

5. Complex I dehydrogenase, EC 7.1.1.2, 1.6.5.3
   H+ + NADH + Ubiquinone-6 -> NAD + Ubiquinol-6  (cytosol)
   Genes: EABAIN_01915

6. NADH dehydrogenase (menaquinone-7 & 4 protons), EC 7.1.1.2, 1.6.5.3
   5 H+ [cytosol] + NADH [cytosol] + Menaquinone 7 [cytosol] -> NAD [cytosol] + 4 H+ [extracellular space] + mql7 [cytosol]
   Genes: EABAIN_01915

7. NADH dehydrogenase (methylmenaquinone-7 & 4 protons), EC 7.1.1.2, 1.6.5.3
   5 H+ [cytosol] + NADH [cytosol] + methylmenaquinone 7 [cytosol] <-> NAD [cytosol] + 4 H+ [extracellular space] + methymenaquinol 7 [cytosol]
   Genes: EABAIN_01915

8. NADH dehydrogenase (menaquinone-8 & 0 protons), EC 7.1.1.2, 1.6.5.3
   H+ + NADH + Menaquinone 8 -> NAD + Menaquinol 8  (cytosol)
   Genes: EABAIN_01915

9. NADH dehydrogenase (menaquinone-8 & 3 protons) (periplasm), EC 7.1.1.2, 1.6.5.3
   NAD [cytosol] + 3 H+ [extracellular space] + Menaquinol 8 [cytosol] -> 4 H+ [cytosol] + NADH [cytosol] + Menaquinone 8 [cytosol]
   Genes: EABAIN_01915

10. NADH dehydrogenase (menaquinone-8 & 2 protons), EC 7.1.1.2, 1.6.5.3
   3 H+ [cytosol] + NADH [cytosol] + Menaquinone 8 [cytosol] -> NAD [cytosol] + 2 H+ [extracellular space] + Menaquinol 8 [cytosol]
   Genes: EABAIN_01915

11. NADH dehydrogenase (demethylmenaquinone-8 & 3 protons) (periplasm), EC 7.1.1.2, 1.6.5.3
   NAD [cytosol] + 3 H+ [extracellular space] + 2-Demethylmenaquinol 8 [cytosol] -> 4 H+ [cytosol] + NADH [cytosol] + 2-Demethylmenaquinone 8 [cytosol]
   Genes: EABAIN_01915

12. quinone reductase, EC 7.1.1.2, 1.6.5.3
   H+ + NADH + 2-Demethylmenaquinone 8 -> NAD + 2-Demethylmenaquinol 8  (cytosol)
   Genes: EABAIN_00225 or EABAIN_01915

13. NADH dehydrogenase (demethylmenaquinone-8 & 2.8 protons), EC 7.1.1.2, 1.6.5.3
   3.8 H+ [cytosol] + NADH [cytosol] + 2-Demethylmenaquinone 8 [cytosol] -> NAD [cytosol] + 2.8 H+ [extracellular space] + 2-Demethylmenaquinol 8 [cytosol]
   Genes: EABAIN_01915

Genes: EABAIN_00225, EABAIN_01915, EABAIN_04430, EABAIN_04435